Cardiolipin Biosynthesis CL(15:0/a-15:0/i-20:0/24:0) (SMP0222595)

Organism: Homo sapiens
Category: Metabolite Pathway / Metabolic

Description
Cardiolipin (CL) is an important component of the inner mitochondrial membrane where it constitutes about 20% of the total lipid composition. It is essential for the optimal function of numerous enzymes that are involved in mitochondrial energy metabolism (Wikipedia). Cardiolipin biosynthesis occurs mainly in the mitochondria, but there also exists an alternative synthesis route for CDP-diacylglycerol that takes place in the endoplasmic reticulum. This second route may supplement this pathway. All membrane-localized enzymes are coloured dark green in the image. First, dihydroxyacetone phosphate (or glycerone phosphate) from glycolysis is used by the cytosolic enzyme glycerol-3-phosphate dehydrogenase [NAD(+)] to synthesize sn-glycerol 3-phosphate. Second, the mitochondrial outer membrane enzyme glycerol-3-phosphate acyltransferase esterifies an acyl-group to the sn-1 position of sn-glycerol 3-phosphate to form 1-acyl-sn-glycerol 3-phosphate (lysophosphatidic acid or LPA). Third, the enzyme 1-acyl-sn-glycerol-3-phosphate acyltransferase converts LPA into phosphatidic acid (PA or 1,2-diacyl-sn-glycerol 3-phosphate) by esterifying an acyl-group to the sn-2 position of the glycerol backbone. PA is then transferred to the inner mitochondrial membrane to continue cardiolipin synthesis. Fourth, magnesium-dependent phosphatidate cytidylyltransferase catalyzes the conversion of PA into CDP-diacylglycerol. Fifth, CDP-diacylglycerol--glycerol-3-phosphate 3-phosphatidyltransferase synthesizes phosphatidylglycerophosphate (PGP). Sixth, phosphatidylglycerophosphatase and protein-tyrosine phosphatase dephosphorylates PGP to form phosphatidylglycerol (PG). Last, cardiolipin synthase catalyzes the synthesis of cardiolipin by transferring a phosphatidyl group from a second CDP-diacylglycerol to PG. It requires a divalent metal cation cofactor.

Proteins
Glycerol-3-phosphate dehydrogenase [NAD(+)], cytoplasmic (GPD1, P21695); 1-Acyl-sn-glycerol-3-phosphate acyltransferase epsilon (AGPAT5, Q9NUQ2); Phosphatidate cytidylyltransferase 2 (CDS2, O95674); CDP-diacylglycerol--glycerol-3-phosphate 3-phosphatidyltransferase, mitochondrial (PGS1, Q32NB8); Phosphatidylglycerophosphatase and protein-tyrosine phosphatase 1 (PTPMT1, Q8WUK0); Cardiolipin synthase (CRLS1, Q9UJA2); Glycerol-3-phosphate acyltransferase

Genes in the diagram
GPAM

Metabolites
CDP-DG(15:0/15:0); Coenzyme A; Cytidine monophosphate; Cytidine triphosphate; Dihydroxyacetone phosphate; Glycerol 3-phosphate; Hydrogen Ion; LysoPA(15:0/0:0); NAD; NADH; Oleoyl-CoA; PA(15:0/15:0); PG(16:0/16:0); PGP(15:0/15:0); Phosphate; Pyrophosphate; Tetradecanoyl-CoA ; Water

Reactions among these elements
1. Dihydroxyacetone phosphate + NADH => Glycerol 3-phosphate + NAD; catalysed by Glycerol-3-phosphate dehydrogenase [NAD(+)], cytoplasmic (GPD1)
2. CDP-DG(15:0/15:0) + Glycerol 3-phosphate => PGP(15:0/15:0) + Cytidine monophosphate; catalysed by CDP-diacylglycerol--glycerol-3-phosphate 3-phosphatidyltransferase, mitochondrial

References
PMID 16678169, PMID 21173190, PMID 22409430, PMID 18238778, PMID 24549054, PMID 7772607, PMID 14702039, PMID 17974005